A KEGG organism pathway
Organism: Streptococcus mutans UA159-FR (Prokaryotes > Bacteria > Bacilli > Streptococcus)
The steps and any description are KEGG's general ones. This genome's genes are matched to them by orthology.

Genes
- dnaK (SMUFR_0069): molecular chaperone DnaK [K04043]
- groEL (SMUFR_1693): chaperonin GroEL [K04077; EC 5.6.1.7]

The pathway described above: Integrated stress response (ISR) signaling pathway - Streptococcus mutans UA159-FR
KEGG pathway smua04156
Class: Cellular Processes > Cell growth and death
